Fatty acid biosynthesis in Bordetella pertussis Tohama I
Subsystem of Bordetella pertussis Tohama I (ModelSEED/ProjectNotebooks), a genome-scale metabolic model of Bordetella pertussis Tohama I. It holds 39 reactions and 17 genes.
The model file names no subsystems; reactions are grouped by the subsystem or pathway that their identifiers have in BiGG, VMH, KEGG or MetaCyc, so a group may be only a fragment of its pathway.

reaction | equation | compartment | EC | gene rule | PMID
Palmitate:CoA ligase (AMP-forming) | Palmitate + ATP + H+ + CoA -> PPi + Palmitoyl-CoA + AMP | cytosol | 6.2.1.3 | peg_2483 or peg_674 or peg_958 or peg_283 or peg_460 or peg_811 or peg_2865 or peg_3482 or peg_544 | -
hexadecanoyl-ACP:[acyl-carrier-protein] transferase | hexadecanoyl-acp + CoA <-> Palmitoyl-CoA + ACP | cytosol | - | peg_2144 | -
malonyl-ACP:[acyl-carrier-protein] transferase | Malonyl-CoA + ACP <-> Malonyl-acyl-carrierprotein- + CoA | cytosol | 2.3.1.39, 2.3.1.85, 2.3.1.86 | peg_2144 | -
hexanoyl-[acyl-carrier protein]:malonyl-[acyl-carrier-protein] | H+ + Hexanoyl-ACP + Malonyl-acyl-carrierprotein- -> 3-oxooctanoyl-acp + CO2 + ACP | cytosol | 2.3.1.179, 2.3.1.180, 2.3.1.41 | peg_2141 and peg_2145 | -
(3R)-3-Hydroxyoctanoyl-[acyl-carrier-protein]:NADP+ oxidoreductase | NADP + (R)-3-Hydroxyoctanoyl-[acyl-carrier protein] <-> 3-oxooctanoyl-acp + NADPH + H+ | cytosol | 1.1.1.100, 2.3.1.85, 2.3.1.86 | peg_2143 or peg_704 | -
acetyl-CoA:[acyl-carrier-protein] S-acetyltransferase | ACP + Acetyl-CoA <-> Acetyl-ACP + CoA | cytosol | 2.3.1.179, 2.3.1.180, 2.3.1.38 | peg_2141 and peg_2145 | -
Acyl-[acyl-carrier-protein]:malonyl-[acyl-carrier-protein] | Acetyl-ACP + H+ + Malonyl-acyl-carrierprotein- -> Acetoacetyl-ACP + CO2 + ACP | cytosol | 2.3.1.179, 2.3.1.180, 2.3.1.41 | peg_2141 and peg_2145 | -
(3R)-3-Hydroxybutanoyl-[acyl-carrier protein]:NADP+ oxidoreductase | NADP + (R)-3-Hydroxybutanoyl-[acyl-carrier protein] <-> Acetoacetyl-ACP + NADPH + H+ | cytosol | 1.1.1.100, 2.3.1.85, 2.3.1.86 | peg_2143 or peg_704 | -
Octanoyl-[acyl-carrier protein]:malonyl-[acyl-carrier-protein] | Octanoyl-ACP + H+ + Malonyl-acyl-carrierprotein- -> CO2 + ACP + 3-oxodecanoyl-acp | cytosol | 2.3.1.179, 2.3.1.180, 2.3.1.41 | peg_2141 and peg_2145 | -
(3R)-3-Hydroxydecanoyl-[acyl-carrier-protein]:NADP+ oxidoreductase | (R)-3-Hydroxydecanoyl-[acyl-carrier protein] + NADP <-> NADPH + 3-oxodecanoyl-acp + H+ | cytosol | 1.1.1.100, 2.3.1.85, 2.3.1.86 | peg_2143 or peg_704 | -
Tetradecanoyl-[acyl-carrier protein]:malonyl-[acyl-carrier-protein] | H+ + Myristoyl-ACP + Malonyl-acyl-carrierprotein- -> CO2 + 3-oxohexadecanoyl-acp + ACP | cytosol | 2.3.1.179, 2.3.1.180, 2.3.1.41 | peg_2141 and peg_2145 | -
(3R)-3-Hydroxypalmitoyl-[acyl-carrier-protein]:NADP+ oxidoreductase | NADP + R-3-hydroxypalmitoyl-acyl-carrierprotein- <-> 3-oxohexadecanoyl-acp + NADPH + H+ | cytosol | 1.1.1.100, 2.3.1.85, 2.3.1.86 | peg_2143 or peg_704 | -
dodecanoyl-[acyl-carrier-protein]:malonyl-[acyl-carrier-protein] | Dodecanoyl-ACP + H+ + Malonyl-acyl-carrierprotein- -> CO2 + ACP + 3-oxotetradecanoyl-acp | cytosol | 2.3.1.179, 2.3.1.180, 2.3.1.41 | peg_2141 and peg_2145 | -
(3R)-3-Hydroxytetradecanoyl-[acyl-carrier-protein]:NADP+ | NADP + HMA <-> NADPH + H+ + 3-oxotetradecanoyl-acp | cytosol | 1.1.1.100, 2.3.1.85, 2.3.1.86 | peg_2143 or peg_704 | -
butyryl-[acyl-carrier protein]:malonyl-[acyl-carrier-protein] | H+ + Malonyl-acyl-carrierprotein- + Butyryl-ACP -> CO2 + ACP + 3-Oxohexanoyl-[acp] | cytosol | 2.3.1.179, 2.3.1.180, 2.3.1.41 | peg_2141 and peg_2145 | -
(3R)-3-Hydroxyhexanoyl-[acyl-carrier-protein]:NADP+ oxidoreductase | NADP + D-3-Hydroxyhexanoyl-[acp] <-> NADPH + 3-Oxohexanoyl-[acp] + H+ | cytosol | 1.1.1.100, 2.3.1.85, 2.3.1.86 | peg_2143 or peg_704 | -
Decanoyl-[acyl-carrier protein]:malonyl-[acyl-carrier-protein] | Decanoyl-ACP + H+ + Malonyl-acyl-carrierprotein- -> CO2 + ACP + 3-oxododecanoyl-acp | cytosol | 2.3.1.179, 2.3.1.180, 2.3.1.41 | peg_2141 and peg_2145 | -
(3R)-3-Hydroxydodecanoyl-[acyl-carrier-protein]:NADP+ oxidoreductase | NADP + D-3-Hydroxydodecanoyl-[acp] <-> NADPH + 3-oxododecanoyl-acp + H+ | cytosol | 1.1.1.100, 2.3.1.85, 2.3.1.86 | peg_2143 or peg_704 | -
(3R)-3-Hydroxybutanoyl-[acyl-carrier-protein] hydro-lyase | (R)-3-Hydroxybutanoyl-[acyl-carrier protein] <-> But-2-enoyl-[acyl-carrier protein] + H2O | cytosol | 4.2.1.58 | peg_1250 | -
Butyryl-[acyl-carrier protein]:malonyl-CoA | But-2-enoyl-[acyl-carrier protein] + NADPH + H+ -> NADP + Butyryl-ACP | cytosol | 1.3.1.10 | peg_2507 | -
Butyryl-[acyl-carrier protein]:malonyl-CoA | But-2-enoyl-[acyl-carrier protein] + NADH + H+ -> NAD + Butyryl-ACP | cytosol | 1.3.1.9, 2.3.1.86 | peg_2837 | -
(3R)-3-Hydroxybutanoyl-[acyl-carrier-protein] hydro-lyase | D-3-Hydroxydodecanoyl-[acp] <-> (2E)-Dodecenoyl-[acp] + H2O | cytosol | 2.3.1.85, 2.3.1.86, 4.2.1.58 | peg_1250 | -
Dodecanoyl-[acyl-carrier protein]: malonyl-CoA | (2E)-Dodecenoyl-[acp] + NADPH + H+ -> NADP + Dodecanoyl-ACP | cytosol | 1.3.1.10, 1.3.1.39, 2.3.1.85 | peg_2507 | -
Dodecanoyl-[acyl-carrier protein]:malonyl-CoA | (2E)-Dodecenoyl-[acp] + NADH + H+ -> Dodecanoyl-ACP + NAD | cytosol | 1.3.1.9, 2.3.1.86 | peg_2837 | -
(3R)-3-Hydroxypalmitoyl-[acyl-carrier-protein] hydro-lyase | R-3-hydroxypalmitoyl-acyl-carrierprotein- <-> H2O + (2E)-Hexadecenoyl-[acp] | cytosol | 2.3.1.85, 2.3.1.86, 4.2.1.61 | peg_1250 | -
Hexadecanoyl-[acyl-carrier protein:malonyl-CoA | NADPH + H+ + (2E)-Hexadecenoyl-[acp] -> hexadecanoyl-acp + NADP | cytosol | 1.3.1.10, 2.3.1.85 | peg_2507 | -
Hexadecanoyl-[acyl-carrier protein]:malonyl-CoA | NADH + H+ + (2E)-Hexadecenoyl-[acp] -> hexadecanoyl-acp + NAD | cytosol | 1.3.1.9, 2.3.1.86 | peg_2837 | -
(3R)-3-Hydroxybutanoyl-[acyl-carrier-protein] hydro-lyase | (R)-3-Hydroxydecanoyl-[acyl-carrier protein] <-> H2O + (2E)-Decenoyl-[acp] | cytosol | 2.3.1.85, 2.3.1.86, 4.2.1.58 | peg_1250 | -
Decanoyl-[acyl-carrier protein]:malonyl-CoA | NADPH + H+ + (2E)-Decenoyl-[acp] -> NADP + Decanoyl-ACP | cytosol | 1.3.1.10, 2.3.1.85 | peg_2507 | -
Decanoyl-[acyl-carrier protein]:malonyl-CoA | NADH + H+ + (2E)-Decenoyl-[acp] -> Decanoyl-ACP + NAD | cytosol | 1.3.1.9, 2.3.1.86 | peg_2837 | -
(3R)-3-Hydroxybutanoyl-[acyl-carrier-protein] hydro-lyase | (R)-3-Hydroxyoctanoyl-[acyl-carrier protein] <-> (2E)-Octenoyl-[acp] + H2O | cytosol | 2.3.1.85, 2.3.1.86, 4.2.1.58 | peg_1250 | -
Octanoyl-[acyl-carrier protein]:malonyl-CoA | NADPH + (2E)-Octenoyl-[acp] + H+ -> NADP + Octanoyl-ACP | cytosol | 1.3.1.10, 1.3.1.39, 2.3.1.85 | peg_2507 | -
Octanoyl-[acyl-carrier protein]:malonyl-CoA | (2E)-Octenoyl-[acp] + NADH + H+ -> Octanoyl-ACP + NAD | cytosol | 1.3.1.9, 2.3.1.86 | peg_2837 | -
(3R)-3-Hydroxybutanoyl-[acyl-carrier-protein] hydro-lyase | D-3-Hydroxyhexanoyl-[acp] <-> (2E)-Hexenoyl-[acp] + H2O | cytosol | 2.3.1.85, 2.3.1.86, 4.2.1.58 | peg_1250 | -
Hexanoyl-[acyl-carrier protein]:oxoacyl- and enoyl-reducing and | NADPH + (2E)-Hexenoyl-[acp] + H+ -> NADP + Hexanoyl-ACP | cytosol | 1.3.1.10, 1.3.1.39, 2.3.1.85 | peg_2507 | -
Hexanoyl-[acyl-carrier protein]:malonyl-CoA | (2E)-Hexenoyl-[acp] + NADH + H+ -> NAD + Hexanoyl-ACP | cytosol | 1.3.1.9, 2.3.1.86 | peg_2837 | -
(3R)-3-Hydroxypalmitoyl-[acyl-carrier-protein] hydro-lyase | HMA <-> (2E)-Tetradecenoyl-[acp] + H2O | cytosol | 2.3.1.85, 2.3.1.86, 4.2.1.59 | peg_1250 | -
Tetradecanoyl-[acyl-carrier protein]:malonyl-CoA | NADPH + (2E)-Tetradecenoyl-[acp] + H+ -> NADP + Myristoyl-ACP | cytosol | 1.3.1.10, 2.3.1.85 | peg_2507 | -
Tetradecanoyl-[acyl-carrier protein]:malonyl-CoA | (2E)-Tetradecenoyl-[acp] + NADH + H+ -> NAD + Myristoyl-ACP | cytosol | 1.3.1.9, 2.3.1.86 | peg_2837 | -